Sulfur metabolism in Campylobacter hyointestinalis subsp. hyointestinalis LMG 9260
Subsystem of 1031746.3 (emmamglass/PATHGENN), a genome-scale metabolic model of Campylobacter hyointestinalis subsp. hyointestinalis LMG 9260. It holds 5 reactions and 10 genes.
The model file names no subsystems; reactions are grouped by the subsystem or pathway that their identifiers have in BiGG, VMH, KEGG or MetaCyc, so a group may be only a fragment of its pathway.
Identifiers like mro:MROS_1979 are KEGG genes, often of other species, which seem to stand in for this genome's matching genes.

1. 3'-Phospho-5'-Adenylyl Sulfate 3'-Phosphohydrolase (rxn33222_c), EC 3.1.3.7
   3-phosphoadenylylsulfate + H2O => APS + Phosphate  (cytosol)
   Genes: mro:MROS_1979 or chyo:CHH_0166

2. dimethyl sulfide:menaquinone oxidoreductase (rxn16343_c), EC 1.8.5.3
   Methyl sulfide + mql7 + H2O <=> DMSO + Menaquinol  (cytosol)
   Genes: ppr:PBPRB0330 or baci:B1NLA3E_19170 or loki:Lokiarch_16140 or aio:EXH44_09510

3. alkanesulfonate, reduced-FMN:oxygen oxidoreductase (rxn07204_c), EC 1.14.14.5
   Alkanesulfonate + O2 + FMNH2 <=> H2O + FMN + Sulfite + RCHO  (cytosol)
   Genes: pam:PANA_1376

4. Sulfite Reductase (Ferredoxin) (rxn32796_c), EC 1.8.7.1
   6 H+ + Sulfite + 6 Reducedferredoxin <=> 3 H2O + H2S + 6 Oxidizedferredoxin  (cytosol)
   Genes: ppn:Palpr_1617

5. hydrogen-sulfide:flavocytochrome c oxidoreductase (rxn16341_c), EC 1.8.2.3
   H2S + 2 Cytochrome c3+ <=> S + H+ + 2 Cytochrome c2+  (cytosol)
   Genes: bprc:D521_0590 or tin:Tint_2899